Pathway: Chlorocyclohexane and chlorobenzene degradation - Sorangium cellulosum So ce56
KEGG pathway scl00361
Organism: Sorangium cellulosum So ce56 (Prokaryotes > Bacteria > Myxococcota > Sorangium)
Genes are placed on KEGG's reference pathway by orthology. The organism may not use every step.
Class: Metabolism > Xenobiotics biodegradation and metabolism

[Reactions]
- 1,3,4,6-Tetrachloro-1,4-cyclohexadiene => 2,4,5-Trichloro-2,5-cyclohexadiene-1-ol. 1,3,4,6-Tetrachloro-1,4-cyclohexadiene + H2O <=> 2,4,5-Trichloro-2,5-cyclohexadiene-1-ol + Hydrochloric acid (R05369, EC 3.8.1.5). Catalysed by haloalkane dehalogenase: dha (sce2168).
- 2,4,5-Trichloro-2,5-cyclohexadiene-1-ol => 2,5-Dichloro-2,5-cyclohexadiene-1,4-diol. 2,4,5-Trichloro-2,5-cyclohexadiene-1-ol + H2O <=> 2,5-Dichloro-2,5-cyclohexadiene-1,4-diol + Hydrochloric acid (R05370, EC 3.8.1.5). Catalysed by haloalkane dehalogenase: dha.
- 2,5-Dichloro-carboxymethylenebut-2-en-4-olide => 2,5-Dichloro-4-oxohex-2-enedioate. 2,5-Dichloro-carboxymethylenebut-2-en-4-olide + H2O <=> 2,5-Dichloro-4-oxohex-2-enedioate (R06835, EC 3.1.1.45). Catalysed by carboxymethylenebutenolidase: sce0098, sce0100.
- Chloroacetic acid => Glycolate. Chloroacetic acid + H2O <=> Glycolate + Hydrochloric acid (R05287, EC 3.8.1.2). Catalysed by 2-haloacid dehalogenase: had (sce0923).
- cis-2-Chloro-4-carboxymethylenebut-2-en-1,4-olide => 2-Chloromaleylacetate. cis-2-Chloro-4-carboxymethylenebut-2-en-1,4-olide + H2O <=> 2-Chloromaleylacetate (R05511, EC 3.1.1.45). Catalysed by carboxymethylenebutenolidase: sce0098, sce0100.
- trans-4-Carboxymethylenebut-2-en-4-olide => 2-Maleylacetate. trans-4-Carboxymethylenebut-2-en-4-olide + H2O <=> 2-Maleylacetate (R06838, EC 3.1.1.45). Catalysed by carboxymethylenebutenolidase: sce0098, sce0100.
- 2,4-Dichlorophenol => 3,5-Dichlorocatechol. 2,4-Dichlorophenol + Oxygen + NADPH + H+ <=> 3,5-Dichlorocatechol + NADP+ + H2O (R03997, EC 1.14.13.20). Catalysed by 2,4-dichlorophenol 6-monooxygenase: cadA (sce6695).
- 4-Chlorophenol => 4-Chlorocatechol. 4-Chlorophenol + Oxygen + NADPH + H+ <=> 4-Chlorocatechol + NADP+ + H2O (R05441, EC 1.14.13.20). Catalysed by 2,4-dichlorophenol 6-monooxygenase: cadA.
- cis-4-Carboxymethylenebut-2-en-4-olide => 2-Maleylacetate. cis-4-Carboxymethylenebut-2-en-4-olide + H2O <=> 2-Maleylacetate (R03893, EC 3.1.1.45). Catalysed by carboxymethylenebutenolidase: sce0098, sce0100.
- Protoanemonin => cis-Acetylacrylate. Protoanemonin + H2O <=> cis-Acetylacrylate (R05510, EC 3.1.1.45). Catalysed by carboxymethylenebutenolidase: sce0098, sce0100.
- beta-1,2,3,4,5,6-Hexachlorocyclohexane => beta-2,3,4,5,6-Pentachlorocyclohexanol. beta-1,2,3,4,5,6-Hexachlorocyclohexane + H2O <=> beta-2,3,4,5,6-Pentachlorocyclohexanol + Hydrochloric acid (R07669, EC 3.8.1.5). Catalysed by haloalkane dehalogenase: dha.
- beta-2,3,4,5,6-Pentachlorocyclohexanol => beta-2,3,5,6-Tetrachloro-1,4-cyclohexanediol. beta-2,3,4,5,6-Pentachlorocyclohexanol + H2O <=> beta-2,3,5,6-Tetrachloro-1,4-cyclohexanediol + Hydrochloric acid (R07670, EC 3.8.1.5). Catalysed by haloalkane dehalogenase: dha.
- 2,3,5-Trichlorodienelactone => 2,3,5-Trichloromaleylacetate. 2,3,5-Trichlorodienelactone + H2O <=> 2,3,5-Trichloromaleylacetate (R09136, EC 3.1.1.45). Catalysed by carboxymethylenebutenolidase: sce0098, sce0100.
